One subsystem of Ec_iAF1260 (SophiaSantos/biomass_pertubation), a genome-scale metabolic model of Escherichia coli str. K-12 substr. MG1655: 307 reactions and 232 genes (part 2 of 2).

- ATP [cytosol] + D Methionine [periplasm] + H2O [cytosol] → ADP [cytosol] + H [cytosol] + D Methionine [cytosol] + Phosphate [cytosol]. D methionine transport via ABC system periplasm, encoded by (metI [b0198] and metN [b0199]) and metQ [b0197].
- S Methyl L methionine [periplasm] + H [periplasm] → H [cytosol] + S Methyl L methionine [cytosol]. S methylmethionine permease periplasm, encoded by mmuP [b0260].
- ATP [cytosol] + Cobinamide [periplasm] + H2O [cytosol] → ADP [cytosol] + H [cytosol] + Cobinamide [cytosol] + Phosphate [cytosol]. Cobinamide transport via ABC system uptake periplasm, encoded by (btuC [b1711] and btuD [b1709]) and btuF [b0158].
- ATP [cytosol] + 1 2 dioctadecanoyl sn glycerol 3 phosphate [cytosol] + H2O [cytosol] → ADP [cytosol] + H [cytosol] + Phosphate [cytosol] + 1 2 dioctadecanoyl sn glycerol 3 phosphate [periplasm]. phosphatidate transport via ABC system n C180 periplasm, encoded by msbA [b0914].
- Phosphoenolpyruvate [cytosol] + N Acetyl D mannosamine [periplasm] → N Acetyl D mannosamine 6 phosphate [cytosol] + Pyruvate [cytosol]. N acetyl D mannosamine transport via PTS periplasm, encoded by (((manX [b1817] and manY [b1818]) and manZ [b1819]) and ptsH [b2415]) and ptsI [b2416].
- Maltose [periplasm] + Phosphoenolpyruvate [cytosol] → Maltose 6 phosphate [cytosol] + Pyruvate [cytosol]. maltose transport via PEPPyr PTS periplasm, encoded by ((crr [b2417] and malX [b1621]) and ptsH [b2415]) and ptsI [b2416].
- D Glucosamine [periplasm] + Phosphoenolpyruvate [cytosol] → D Glucosamine 6 phosphate [cytosol] + Pyruvate [cytosol]. D glucosamine transport via PEPPyr PTS periplasm, encoded by (((manX [b1817] and manY [b1818]) and manZ [b1819]) and ptsH [b2415]) and ptsI [b2416].
- Acetaldehyde [periplasm] ⇌ Acetaldehyde [cytosol]. acetaldehyde reversible transport periplasm, spontaneous (no gene).
- ATP [cytosol] + crotonobetaine [periplasm] + H2O [cytosol] → ADP [cytosol] + H [cytosol] + Phosphate [cytosol] + crotonobetaine [cytosol]. crotonobetaine transport via ABC system periplasm, encoded by (proV [b2677] and proW [b2678]) and proX [b2679].
- beta Alanine [periplasm] + H [periplasm] → beta Alanine [cytosol] + H [cytosol]. beta alanine transport in via proton symport periplasm, encoded by cycA [b4208].
- Glycine [periplasm] + Sodium [periplasm] → Glycine [cytosol] + Sodium [cytosol]. glycine transport in via sodium symport periplasm, encoded by yaaJ [b0007].
- L Aspartate [periplasm] + H [periplasm] → H [cytosol] + L Aspartate [cytosol]. L aspartate transport in via proton symport periplasm, encoded by gltP [b4077].
- Ethanol [periplasm] + H [periplasm] ⇌ Ethanol [cytosol] + H [cytosol]. ethanol reversible transport via proton symport periplasm, no gene assigned.
- L Aspartate [periplasm] + 2 H [periplasm] → 2 H [cytosol] + L Aspartate [cytosol]. Aspartate transport via proton symport 2 H periplasm, encoded by dctA [b3528].
- ATP [cytosol] + H2O [cytosol] + Glycerophosphoglycerol [periplasm] → ADP [cytosol] + H [cytosol] + Phosphate [cytosol] + Glycerophosphoglycerol [cytosol]. sn glycerol 3 phosphoglycerol transport via ABC system periplasm, encoded by ((ugpA [b3452] and ugpB [b3453]) and ugpC [b3450]) and ugpE [b3451].
- 1 2 Diacyl sn glycerol dioctadec 11 enoyl n C181 [periplasm] → 1 2 Diacyl sn glycerol dioctadec 11 enoyl n C181 [cytosol]. 1 2 diacylglycerol transport via flipping periplasm to cytoplasm n C181, no gene assigned.
- ATP [cytosol] + H2O [cytosol] + L Asparagine [periplasm] → L Asparagine [cytosol] + ADP [cytosol] + H [cytosol] + Phosphate [cytosol]. L asparagine transport via ABC system periplasm, no gene assigned.
- L Carnitine [periplasm] + gamma butyrobetaine [cytosol] → gamma butyrobetaine [periplasm] + L Carnitine [cytosol]. Carnitinebutyrobetaine antiporter periplasm, encoded by caiT [b0040].
- ATP [cytosol] + H2O [cytosol] + coprogen [periplasm] → coprogen [cytosol] + ADP [cytosol] + H [cytosol] + Phosphate [cytosol]. coprogen transport via ABC system periplasm, encoded by (fhuB [b0153] and fhuC [b0151]) and fhuD [b0152].
- 2 Acyl sn glycero 3 phosphoethanolamine n C180 [periplasm] → 2 Acyl sn glycero 3 phosphoethanolamine n C180 [cytosol]. 2 Acyl sn glycero 3 phosphoethanolamine n C180 transporter via facilitated diffusion periplasm, encoded by lplT [b2835].
- ATP [cytosol] + phosphatidylethanolamine dioctadec 11 enoyl n C181 [cytosol] + H2O [cytosol] → ADP [cytosol] + H [cytosol] + Phosphate [cytosol] + phosphatidylethanolamine dioctadec 11 enoyl n C181 [periplasm]. phosphatidylethanolamine transport via ABC system n C181 periplasm, encoded by msbA [b0914].
- Glycine betaine [periplasm] + H [periplasm] → H [cytosol] + Glycine betaine [cytosol]. Glycine betaine transport via proton symport periplasm, encoded by yeaV [b1801].
- ATP [cytosol] + arsenite [cytosol] + H2O [cytosol] → ADP [cytosol] + H [cytosol] + Phosphate [cytosol] + arsenite [periplasm]. arsenite efflux via ATP hydrolysis periplasm, encoded by arsB [b3502].
- 2 Acyl sn glycero 3 phosphoglycerol n C181 [periplasm] → 2 Acyl sn glycero 3 phosphoglycerol n C181 [cytosol]. 2 Acyl sn glycero 3 phosphoglycerol n C181 transporter via facilitated diffusion periplasm, encoded by lplT [b2835].
- D Malate [periplasm] + 2 H [periplasm] → 2 H [cytosol] + D Malate [cytosol]. D Malate transport via proton symport 2 H periplasm, encoded by dctA [b3528].
- 1 2 Diacyl sn glycerol dihexadec 9 enoyl n C161 [periplasm] → 1 2 Diacyl sn glycerol dihexadec 9 enoyl n C161 [cytosol]. 1 2 diacylglycerol transport via flipping periplasm to cytoplasm n C161, no gene assigned.
- ATP [cytosol] + Aerobactin [periplasm] + H2O [cytosol] → ADP [cytosol] + H [cytosol] + Aerobactin [cytosol] + Phosphate [cytosol]. aerobactin transport via ABC system periplasm, encoded by (fhuB [b0153] and fhuC [b0151]) and fhuD [b0152].
- Maltose [periplasm] + ATP [cytosol] + H2O [cytosol] → ADP [cytosol] + H [cytosol] + Phosphate [cytosol] + Maltose [cytosol]. maltose transport via ABC system periplasm, encoded by ((malE [b4034] and malF [b4033]) and malG [b4032]) and malK [b4035].
- Butyrate n C40 [periplasm] + H [periplasm] ⇌ H [cytosol] + Butyrate n C40 [cytosol]. Butyrate transport via proton symport reversible periplasm, encoded by atoE [b2223].
- ATP [cytosol] + H2O [cytosol] + Phosphatidylglycerophosphate didodecanoyl n C120 [cytosol] → ADP [cytosol] + H [cytosol] + Phosphate [cytosol] + Phosphatidylglycerophosphate didodecanoyl n C120 [periplasm]. phosphatidylglycerophosphate transport via ABC system n C120 periplasm, encoded by msbA [b0914].
- ATP [cytosol] + Phosphatidylglycerol didodecanoyl n C120 [cytosol] + H2O [cytosol] → ADP [cytosol] + H [cytosol] + Phosphate [cytosol] + Phosphatidylglycerol didodecanoyl n C120 [periplasm]. phosphatidylglycerol transport via ABC system n C120 periplasm, encoded by msbA [b0914].
- Deoxyuridine [periplasm] + H [periplasm] → H [cytosol] + Deoxyuridine [cytosol]. deoxyuridine transport in via proton symport periplasm, encoded by nupC [b2393] or nupG [b2964].
- 2 hexadecanoyl sn glycerol 3 phosphate [periplasm] → 2 hexadecanoyl sn glycerol 3 phosphate [cytosol]. 2 Acyl sn glycero 3 phosphatidate n C160 transporter via facilitated diffusion periplasm, encoded by lplT [b2835].
- ATP [cytosol] + H2O [cytosol] + Protoheme [cytosol] → ADP [cytosol] + H [cytosol] + Protoheme [periplasm] + Phosphate [cytosol]. protoheme transport via ABC system periplasm, encoded by (ccmA [b2201] and ccmB [b2200]) and ccmC [b2199].
- H [periplasm] + L Phenylalanine [periplasm] ⇌ H [cytosol] + L Phenylalanine [cytosol]. L phenylalanine reversible transport via proton symport periplasm, encoded by pheP [b0576] or aroP [b0112].
- Xanthosine [periplasm] + H [periplasm] ⇌ H [cytosol] + Xanthosine [cytosol]. Xanthosine transport via proton symport periplasm, encoded by xapB [b2406].
- 2 Acyl sn glycero 3 phosphoethanolamine n C161 [periplasm] → 2 Acyl sn glycero 3 phosphoethanolamine n C161 [cytosol]. 2 Acyl sn glycero 3 phosphoethanolamine n C161 transporter via facilitated diffusion periplasm, encoded by lplT [b2835].
- ATP [cytosol] + H2O [cytosol] + L Glutamate [periplasm] → ADP [cytosol] + H [cytosol] + Phosphate [cytosol] + L Glutamate [cytosol]. L glutamate transport via ABC system periplasm, encoded by ((gltI [b0655] and gltJ [b0654]) and gltK [b0653]) and gltL [b0652].
- 4 Aminobutanoate [cytosol] + L Glutamate [periplasm] ⇌ 4 Aminobutanoate [periplasm] + L Glutamate [cytosol]. 4 aminobutyrateglutamate antiport periplasm, encoded by gadC [b1492].
- 4 Aminobutanoate [periplasm] + H [periplasm] → 4 Aminobutanoate [cytosol] + H [cytosol]. 4 aminobutyrate transport in via proton symport periplasm, encoded by gabP [b2663].
- H [periplasm] + L Glutamate [periplasm] ⇌ H [cytosol] + L Glutamate [cytosol]. L glutamate transport via proton symport reversible periplasm, encoded by gltP [b4077].
- Phosphate [cytosol] + Glycerol 3 phosphate [periplasm] → Glycerol 3 phosphate [cytosol] + Phosphate [periplasm]. Glycerol 3 phosphate phosphate antiporter periplasm, encoded by glpT [b2240].
- ATP [cytosol] + H2O [cytosol] + phosphatidylethanolamine ditetradecanoyl n C140 [cytosol] → ADP [cytosol] + H [cytosol] + phosphatidylethanolamine ditetradecanoyl n C140 [periplasm] + Phosphate [cytosol]. phosphatidylethanolamine transport via ABC system n C140 periplasm, encoded by msbA [b0914].
- D Fructuronate [periplasm] + H [periplasm] ⇌ H [cytosol] + D Fructuronate [cytosol]. D fructuronate transport via proton symport reversible periplasm, encoded by gntP [b4321].
- ATP [cytosol] + H2O [cytosol] + Glycerophosphoserine [periplasm] → ADP [cytosol] + H [cytosol] + Phosphate [cytosol] + Glycerophosphoserine [cytosol]. sn glycerol 3 phosphoserine transport via ABC system periplasm, encoded by ((ugpA [b3452] and ugpB [b3453]) and ugpC [b3450]) and ugpE [b3451].
- ATP [cytosol] + H2O [cytosol] + Phosphatidylglycerol dioctadec 11 enoyl n C181 [cytosol] → ADP [cytosol] + H [cytosol] + Phosphate [cytosol] + Phosphatidylglycerol dioctadec 11 enoyl n C181 [periplasm]. phosphatidylglycerol transport via ABC system n C181 periplasm, encoded by msbA [b0914].
- 2 Acyl sn glycero 3 phosphoglycerol n C120 [periplasm] → 2 Acyl sn glycero 3 phosphoglycerol n C120 [cytosol]. 2 Acyl sn glycero 3 phosphoglycerol n C120 transporter via facilitated diffusion periplasm, encoded by lplT [b2835].
- ATP [cytosol] + H2O [cytosol] + Adenosylcobalamin [periplasm] → ADP [cytosol] + H [cytosol] + Phosphate [cytosol] + Adenosylcobalamin [cytosol]. Adenosylcobalamin transport via ABC system periplasm, encoded by (btuC [b1711] and btuD [b1709]) and btuF [b0158].
- 2 dodecanoyl sn glycerol 3 phosphate [periplasm] → 2 dodecanoyl sn glycerol 3 phosphate [cytosol]. 2 Acyl sn glycero 3 phosphatidate n C120 transporter via facilitated diffusion periplasm, encoded by lplT [b2835].
- fructoselysine [periplasm] + H [periplasm] → H [cytosol] + fructoselysine [cytosol]. Fructoselysine transport via proton symport periplasm, encoded by frlA [b3370].
- H [periplasm] + Deoxyadenosine [periplasm] → H [cytosol] + Deoxyadenosine [cytosol]. deoxyadenosine transport in via proton symport periplasm, encoded by nupC [b2393] or nupG [b2964].
- ATP [cytosol] + H2O [cytosol] + Maltopentaose [periplasm] → ADP [cytosol] + H [cytosol] + Phosphate [cytosol] + Maltopentaose [cytosol]. maltopentaose transport via ABC system periplasm, encoded by ((malE [b4034] and malF [b4033]) and malG [b4032]) and malK [b4035].
- ATP [cytosol] + Phosphatidylglycerophosphate dihexadecanoyl n C160 [cytosol] + H2O [cytosol] → ADP [cytosol] + H [cytosol] + Phosphate [cytosol] + Phosphatidylglycerophosphate dihexadecanoyl n C160 [periplasm]. phosphatidylglycerophosphate transport via ABC system n C160 periplasm, encoded by msbA [b0914].
- 1 2 Diacyl sn glycerol ditetradecanoyl n C140 [periplasm] → 1 2 Diacyl sn glycerol ditetradecanoyl n C140 [cytosol]. 1 2 diacylglycerol transport via flipping periplasm to cytoplasm n C140, no gene assigned.
- Fumarate [periplasm] + 3 H [periplasm] → 3 H [cytosol] + Fumarate [cytosol]. Fumarate transport via proton symport 3 H periplasm, encoded by (dcuA [b4138] or dcuB [b4123]) or dcuC [b0621].
- ATP [cytosol] + Phosphatidylglycerophosphate dihexadec 9 enoyl n C161 [cytosol] + H2O [cytosol] → ADP [cytosol] + H [cytosol] + Phosphatidylglycerophosphate dihexadec 9 enoyl n C161 [periplasm] + Phosphate [cytosol]. phosphatidylglycerophosphate transport via ABC system n C161 periplasm, encoded by msbA [b0914].
- ATP [cytosol] + 1 2 dioctadec 11 enoyl sn glycerol 3 phosphate [cytosol] + H2O [cytosol] → ADP [cytosol] + H [cytosol] + Phosphate [cytosol] + 1 2 dioctadec 11 enoyl sn glycerol 3 phosphate [periplasm]. phosphatidate transport via ABC system n C181 periplasm, encoded by msbA [b0914].
- 2 Acyl sn glycero 3 phosphoglycerol n C180 [periplasm] → 2 Acyl sn glycero 3 phosphoglycerol n C180 [cytosol]. 2 Acyl sn glycero 3 phosphoglycerol n C180 transporter via facilitated diffusion periplasm, encoded by lplT [b2835].
- L Idonate [periplasm] + H [periplasm] ⇌ H [cytosol] + L Idonate [cytosol]. L idonate transport via proton symport reversible periplasm, encoded by idnT [b4265].
- Adenosine [periplasm] + H [periplasm] → H [cytosol] + Adenosine [cytosol]. adenosine transport in via proton symport periplasm, encoded by nupG [b2964] or nupC [b2393].
- Adenosine [periplasm] + H [periplasm] ⇌ H [cytosol] + Adenosine [cytosol]. adenosine transport in via proton symport reversible periplasm, encoded by xapB [b2406].
- Phosphoenolpyruvate [cytosol] + Sucrose [periplasm] → Sucrose 6 phosphate [cytosol] + Pyruvate [cytosol]. sucrose transport via PEPPyr periplasm, encoded by ((crr [b2417] and murP [b2429]) and ptsH [b2415]) and ptsI [b2416].
- ATP [cytosol] + 1 2 dihexadec 9 enoyl sn glycerol 3 phosphate [cytosol] + H2O [cytosol] → ADP [cytosol] + H [cytosol] + Phosphate [cytosol] + 1 2 dihexadec 9 enoyl sn glycerol 3 phosphate [periplasm]. phosphatidate transport via ABC system n C161 periplasm, encoded by msbA [b0914].
- ATP [cytosol] + H2O [cytosol] + 1 2 ditetradec 7 enoyl sn glycerol 3 phosphate [cytosol] → ADP [cytosol] + H [cytosol] + Phosphate [cytosol] + 1 2 ditetradec 7 enoyl sn glycerol 3 phosphate [periplasm]. phosphatidate transport via ABC system n C141 periplasm, encoded by msbA [b0914].
- 2 Oxoglutarate [periplasm] + H [periplasm] ⇌ H [cytosol] + 2 Oxoglutarate [cytosol]. 2 oxoglutarate reversible transport via symport periplasm, encoded by kgtP [b2587].
- Hydrogen sulfide [cytosol] → Hydrogen sulfide [periplasm]. h2s transport periplasm, spontaneous (no gene).
- ATP [cytosol] + H2O [cytosol] + Phosphatidylglycerophosphate ditetradecanoyl n C140 [cytosol] → Phosphatidylglycerophosphate ditetradecanoyl n C140 [periplasm] + ADP [cytosol] + H [cytosol] + Phosphate [cytosol]. phosphatidylglycerophosphate transport via ABC system n C140 periplasm, encoded by msbA [b0914].
- ATP [cytosol] + Maltotetraose [periplasm] + H2O [cytosol] → ADP [cytosol] + H [cytosol] + Phosphate [cytosol] + Maltotetraose [cytosol]. maltotetraose transport via ABC system periplasm, encoded by ((malE [b4034] and malF [b4033]) and malG [b4032]) and malK [b4035].
- 2 Acyl sn glycero 3 phosphoethanolamine n C160 [periplasm] → 2 Acyl sn glycero 3 phosphoethanolamine n C160 [cytosol]. 2 Acyl sn glycero 3 phosphoethanolamine n C160 transporter via facilitated diffusion periplasm, encoded by lplT [b2835].
- 1 2 Diacyl sn glycerol dihexadecanoyl n C160 [periplasm] → 1 2 Diacyl sn glycerol dihexadecanoyl n C160 [cytosol]. 1 2 diacylglycerol transport via flipping periplasm to cytoplasm n C160, no gene assigned.
- ATP [cytosol] + H2O [cytosol] + L Isoleucine [periplasm] → ADP [cytosol] + H [cytosol] + L Isoleucine [cytosol] + Phosphate [cytosol]. L isoleucine transport via ABC system periplasm, encoded by (((livF [b3454] and livG [b3455]) and livH [b3457]) and livJ [b3460]) and livM [b3456].
- H [periplasm] + L Isoleucine [periplasm] ⇌ H [cytosol] + L Isoleucine [cytosol]. L isoleucine reversible transport via proton symport periplasm, encoded by brnQ [b0401].
- Sodium [periplasm] + L Glutamate [periplasm] → Sodium [cytosol] + L Glutamate [cytosol]. Naglutamate symport periplasm, encoded by gltS [b3653].
- ATP [cytosol] + sulfoacetate [periplasm] + H2O [cytosol] → ADP [cytosol] + H [cytosol] + Phosphate [cytosol] + sulfoacetate [cytosol]. sulfoacetate transport via ABC system periplasm, encoded by (ssuA [b0936] and ssuB [b0933]) and ssuC [b0934].
- Cyanate CNO [periplasm] + H [periplasm] → H [cytosol] + Cyanate CNO [cytosol]. Cyanate transport via proton symport periplasm, encoded by cynX [b0341].
- 2 tetradecanoyl sn glycerol 3 phosphate [periplasm] → 2 tetradecanoyl sn glycerol 3 phosphate [cytosol]. 2 Acyl sn glycero 3 phosphatidate n C140 transporter via facilitated diffusion periplasm, encoded by lplT [b2835].
- Phosphoenolpyruvate [cytosol] + N Acetyl D glucosamine [periplasm] → N Acetyl D glucosamine 6 phosphate [cytosol] + Pyruvate [cytosol]. N Acetyl D glucosamine transport via PEPPyr PTS periplasm, encoded by (((crr [b2417] and ptsG [b1101]) and ptsH [b2415]) and ptsI [b2416]) or ((nagE [b0679] and ptsH [b2415]) and ptsI [b2416]).
- H [periplasm] + N Acetylneuraminate [periplasm] → N Acetylneuraminate [cytosol] + H [cytosol]. N acetylneuraminate proton symport periplasm, encoded by nanT [b3224].
- D Xylose [periplasm] + H [periplasm] → H [cytosol] + D Xylose [cytosol]. D xylose transport in via proton symport periplasm, encoded by xylE [b4031].
- Uracil [periplasm] + H [periplasm] → Uracil [cytosol] + H [cytosol]. uracil transport in via proton symport periplasm, encoded by uraA [b2497].
- Choline [periplasm] + ATP [cytosol] + H2O [cytosol] → ADP [cytosol] + H [cytosol] + Phosphate [cytosol] + Choline [cytosol]. choline transport via ABC system periplasm, encoded by ((yehW [b2128] and yehX [b2129]) and yehY [b2130]) and osmF [b2131].
- NMN [periplasm] → NMN [cytosol]. NMN permease periplasm, encoded by pnuC [b0751].
- ATP [cytosol] + L Valine [periplasm] + H2O [cytosol] → ADP [cytosol] + H [cytosol] + L Valine [cytosol] + Phosphate [cytosol]. L valine transport via ABC system periplasm, encoded by (((livF [b3454] and livG [b3455]) and livH [b3457]) and livJ [b3460]) and livM [b3456].
- L Valine [periplasm] + H [periplasm] ⇌ H [cytosol] + L Valine [cytosol]. L valine reversible transport via proton symport periplasm, encoded by brnQ [b0401].
- Sodium [periplasm] + L Serine [periplasm] → Sodium [cytosol] + L Serine [cytosol]. L serine via sodium symport periplasm, encoded by sstT [b3089].
- ATP [cytosol] + L Glutamine [periplasm] + H2O [cytosol] → ADP [cytosol] + H [cytosol] + L Glutamine [cytosol] + Phosphate [cytosol]. L glutamine transport via ABC system periplasm, encoded by (glnH [b0811] and glnP [b0810]) and glnQ [b0809].
- ATP [cytosol] + D Glucose [periplasm] + H2O [cytosol] → ADP [cytosol] + H [cytosol] + Phosphate [cytosol] + D Glucose [cytosol]. D glucose transport via ABC system periplasm, encoded by (mglA [b2149] and mglB [b2150]) and mglC [b2148].
- Sodium [periplasm] + R Pantothenate [periplasm] → Sodium [cytosol] + R Pantothenate [cytosol]. Pantothenate sodium symporter periplasm, encoded by panF [b3258].
- 2 hexadec 9 enoyl sn glycerol 3 phosphate [periplasm] → 2 hexadec 9 enoyl sn glycerol 3 phosphate [cytosol]. 2 Acyl sn glycero 3 phosphatidate n C161 transporter via facilitated diffusion periplasm, encoded by lplT [b2835].
- L Proline [periplasm] + Sodium [periplasm] → L Proline [cytosol] + Sodium [cytosol]. NaProline L symporter periplasm, encoded by putP [b1015].
- Propanal [cytosol] ⇌ Propanal [periplasm]. propanal transport via channel periplasm, no gene assigned.
- Thymine [cytosol] + H [periplasm] → H [cytosol] + Thymine [periplasm]. thymine transport out via proton antiport periplasm, no gene assigned.
- ATP [cytosol] + H2O [cytosol] + Phosphatidylglycerophosphate dioctadecanoyl n C180 [cytosol] → ADP [cytosol] + H [cytosol] + Phosphate [cytosol] + Phosphatidylglycerophosphate dioctadecanoyl n C180 [periplasm]. phosphatidylglycerophosphate transport via ABC system n C180 periplasm, encoded by msbA [b0914].
- ATP [cytosol] + D Ribose [periplasm] + H2O [cytosol] → ADP [cytosol] + H [cytosol] + Phosphate [cytosol] + D Ribose [cytosol]. D ribose transport via ABC system periplasm, encoded by ((((yjfF [b4231] and ytfQ [b4227]) and ytfR [b4485]) and ytfT [b4230]) or (((rbsA [b3749] and rbsB [b3751]) and rbsC [b3750]) and rbsD [b3748])) or ((alsA [b4087] and alsB [b4088]) and alsC [b4086]).
- Mn2 [periplasm] + H [periplasm] → H [cytosol] + Mn2 [cytosol]. manganese Mn2 transport in via proton symport periplasm, encoded by mntH [b2392].
- ATP [cytosol] + L Carnitine [periplasm] + H2O [cytosol] → ADP [cytosol] + H [cytosol] + Phosphate [cytosol] + L Carnitine [cytosol]. L carnitine transport via ABC system periplasm, encoded by (proV [b2677] and proW [b2678]) and proX [b2679].
- Phosphatidylglycerol dihexadec 9 enoyl n C161 [cytosol] + ATP [cytosol] + H2O [cytosol] → ADP [cytosol] + H [cytosol] + Phosphatidylglycerol dihexadec 9 enoyl n C161 [periplasm] + Phosphate [cytosol]. phosphatidylglycerol transport via ABC system n C161 periplasm, encoded by msbA [b0914].
- Inosine [periplasm] + H [periplasm] → H [cytosol] + Inosine [cytosol]. inosine transport in via proton symport periplasm, encoded by nupG [b2964].
- H2O [periplasm] ⇌ H2O [cytosol]. H2O transport via diffusion periplasm, encoded by aqpZ [b0875] (can also be spontaneous).
- ATP [cytosol] + L Alanine [periplasm] + H2O [cytosol] → ADP [cytosol] + L Alanine [cytosol] + H [cytosol] + Phosphate [cytosol]. L alanine transport via ABC system periplasm, encoded by (((livF [b3454] and livG [b3455]) and livH [b3457]) and livJ [b3460]) and livM [b3456].
- ATP [cytosol] + H2O [cytosol] + Cob I alamin [periplasm] → ADP [cytosol] + H [cytosol] + Phosphate [cytosol] + Cob I alamin [cytosol]. Cob 1 alamin transport via ABC system periplasm, encoded by (btuC [b1711] and btuD [b1709]) and btuF [b0158].
- Hypoxanthine [periplasm] ⇌ Hypoxanthine [cytosol]. Hypoxanthine transport periplasm, no gene assigned.
- CO2 [periplasm] ⇌ CO2 [cytosol]. CO2 transporter via diffusion periplasm, spontaneous (no gene).
- ATP [cytosol] + H2O [cytosol] + 1 2 dihexadecanoyl sn glycerol 3 phosphate [cytosol] → ADP [cytosol] + H [cytosol] + Phosphate [cytosol] + 1 2 dihexadecanoyl sn glycerol 3 phosphate [periplasm]. phosphatidate transport via ABC system n C160 periplasm, encoded by msbA [b0914].
- ATP [cytosol] + phosphatidylethanolamine ditetradec 7 enoyl n C141 [cytosol] + H2O [cytosol] → ADP [cytosol] + phosphatidylethanolamine ditetradec 7 enoyl n C141 [periplasm] + H [cytosol] + Phosphate [cytosol]. phosphatidylethanolamine transport via ABC system n C141 periplasm, encoded by msbA [b0914].
- Phosphoenolpyruvate [cytosol] + Trehalose [periplasm] → alpha alpha Trehalose 6 phosphate [cytosol] + Pyruvate [cytosol]. trehalose transport via PEPPyr PTS periplasm, encoded by ((crr [b2417] and ptsH [b2415]) and ptsI [b2416]) and treB [b4240].
- D Gluconate [periplasm] + H [periplasm] ⇌ H [cytosol] + D Gluconate [cytosol]. D gluconate transport via proton symport reversible periplasm, encoded by ((gntP [b4321] or gntU [b4476]) or gntT [b3415]) or idnT [b4265].
- L Alanine [periplasm] + Sodium [periplasm] → L Alanine [cytosol] + Sodium [cytosol]. L alanine transport in via sodium symport periplasm, encoded by yaaJ [b0007].
- O Acetyl L serine [cytosol] → O Acetyl L serine [periplasm]. O Acetyl L serine export via facilitated transport, encoded by eamB [b2578] or eamA [b1533].
- ATP [cytosol] + Phosphatidylglycerol ditetradecanoyl n C140 [cytosol] + H2O [cytosol] → ADP [cytosol] + H [cytosol] + Phosphate [cytosol] + Phosphatidylglycerol ditetradecanoyl n C140 [periplasm]. phosphatidylglycerol transport via ABC system n C140 periplasm, encoded by msbA [b0914].
- Allantoin [periplasm] + H [periplasm] ⇌ Allantoin [cytosol] + H [cytosol]. allantoin transport in via proton symport periplasm, encoded by allW [b0511].
- H [periplasm] + 3 hydroxycinnamic acid [periplasm] ⇌ H [cytosol] + 3 hydroxycinnamic acid [cytosol]. 3 hydroxycinnamic acid transport via proton symport reversible periplasm, encoded by mhpT [b0353].
- L Proline [periplasm] + ATP [cytosol] + H2O [cytosol] → ADP [cytosol] + H [cytosol] + L Proline [cytosol] + Phosphate [cytosol]. L proline transport via ABC system periplasm, encoded by (proV [b2677] and proW [b2678]) and proX [b2679].
- H [periplasm] + Cytidine [periplasm] → H [cytosol] + Cytidine [cytosol]. cytidine transport in via proton symport periplasm, encoded by nupG [b2964] or nupC [b2393].
- ATP [cytosol] + Phosphatidylglycerophosphate dioctadec 11 enoyl n C181 [cytosol] + H2O [cytosol] → ADP [cytosol] + H [cytosol] + Phosphate [cytosol] + Phosphatidylglycerophosphate dioctadec 11 enoyl n C181 [periplasm]. phosphatidylglycerophosphate transport via ABC system n C181 periplasm, encoded by msbA [b0914].
- 2 Dehydro 3 deoxy D gluconate [periplasm] + H [periplasm] ⇌ H [cytosol] + 2 Dehydro 3 deoxy D gluconate [cytosol]. 2 dehydro 3 deoxy D gluconate transport via proton symport reversible periplasm, encoded by kdgT [b3909].
- H [periplasm] + D Galactose [periplasm] → H [cytosol] + D Galactose [cytosol]. D galactose transport in via proton symport periplasm, encoded by galP [b2943].
- ATP [cytosol] + Phosphatidylglycerophosphate ditetradec 7 enoyl n C141 [cytosol] + H2O [cytosol] → ADP [cytosol] + H [cytosol] + Phosphate [cytosol] + Phosphatidylglycerophosphate ditetradec 7 enoyl n C141 [periplasm]. phosphatidylglycerophosphate transport via ABC system n C141 periplasm, encoded by msbA [b0914].
- Uridine [periplasm] + H [periplasm] → H [cytosol] + Uridine [cytosol]. uridine transport in via proton symport periplasm, encoded by nupG [b2964] or nupC [b2393].
- Uridine [periplasm] + H [periplasm] ⇌ H [cytosol] + Uridine [cytosol]. uridine transport in via proton symport reversible periplasm, encoded by xapB [b2406].
- Guanine [periplasm] + H [periplasm] → H [cytosol] + Guanine [cytosol]. guanine transport in via proton symport periplasm, encoded by xanP [b3654].
- ATP [cytosol] + L Histidine [periplasm] + H2O [cytosol] → ADP [cytosol] + H [cytosol] + L Histidine [cytosol] + Phosphate [cytosol]. L histidine transport via ABC system periplasm, encoded by ((hisJ [b2309] and hisM [b2307]) and hisP [b2306]) and hisQ [b2308].
- D Sorbitol [periplasm] + Phosphoenolpyruvate [cytosol] → D Sorbitol 6 phosphate [cytosol] + Pyruvate [cytosol]. D sorbitol transport via PEPPyr PTS periplasm, encoded by (((ptsH [b2415] and ptsI [b2416]) and srlA [b2702]) and srlB [b2704]) and srlE [b2703].
- R Glycerate [periplasm] + H [periplasm] ⇌ H [cytosol] + R Glycerate [cytosol]. D glycerate transport via proton symport reversible periplasm, encoded by garP [b3127] or gudP [b2789].
- Acetate [periplasm] + Sodium [periplasm] → Sodium [cytosol] + Acetate [cytosol]. NaAcetate symport periplasm, encoded by actP [b4067].
- L Xylulose [periplasm] + H [periplasm] → H [cytosol] + L Xylulose [cytosol]. L xylulose transport in via proton symport periplasm, encoded by (yiaM [b3577] and yiaN [b3578]) and yiaO [b3579].
- L Threonine [cytosol] + H [periplasm] → H [cytosol] + L Threonine [periplasm]. L threonine efflux transport via proton antiport periplasm, encoded by rhtA [b0813] or rhtC [b3823].
- ATP [cytosol] + H2O [cytosol] + L Threonine [periplasm] → ADP [cytosol] + H [cytosol] + Phosphate [cytosol] + L Threonine [cytosol]. L threonine transport via ABC system periplasm, encoded by (((livF [b3454] and livG [b3455]) and livH [b3457]) and livJ [b3460]) and livM [b3456].
- H [periplasm] + L Threonine [periplasm] ⇌ H [cytosol] + L Threonine [cytosol]. L threonine reversible transport via proton symport periplasm, encoded by tdcC [b3116].
- Sodium [periplasm] + L Threonine [periplasm] → Sodium [cytosol] + L Threonine [cytosol]. L threonine via sodium symport periplasm, encoded by sstT [b3089].
- L Lysine [periplasm] + ATP [cytosol] + H2O [cytosol] → ADP [cytosol] + H [cytosol] + L Lysine [cytosol] + Phosphate [cytosol]. L lysine transport via ABC system periplasm, encoded by ((argT [b2310] and hisM [b2307]) and hisP [b2306]) and hisQ [b2308].
- L Lysine [cytosol] + H [periplasm] → L Lysine [periplasm] + H [cytosol]. L lysine transport out via proton antiport cytoplasm to periplasm, encoded by argO [b2923].
- L Lysine [periplasm] + H [periplasm] → H [cytosol] + L Lysine [cytosol]. L lysine transport in via proton symport periplasm, encoded by lysP [b2156].
- L Lysine [periplasm] + 1 5 Diaminopentane [cytosol] + H [periplasm] → H [cytosol] + 1 5 Diaminopentane [periplasm] + L Lysine [cytosol]. LysineCadaverine antiporter periplasm, encoded by cadB [b4132].
- Indole [periplasm] + H [periplasm] ⇌ Indole [cytosol] + H [cytosol]. Indole transport via proton symport reversible periplasm, encoded by mtr [b3161].
- Indole [cytosol] + H [cytosol] → Indole [periplasm] + H [periplasm]. Indole transport via proton symport irreversible periplasm, encoded by acrE [b3265] and acrF [b3266].
- ATP [cytosol] + Reduced glutathione [periplasm] + H2O [cytosol] → ADP [cytosol] + H [cytosol] + Reduced glutathione [cytosol] + Phosphate [cytosol]. Reduced glutathione via ABC system periplasm, encoded by ((gsiA [b0829] and gsiB [b0830]) and gsiC [b0831]) and gsiD [b0832].
- ATP [cytosol] + Reduced glutathione [cytosol] + H2O [cytosol] → ADP [cytosol] + H [cytosol] + Phosphate [cytosol] + Reduced glutathione [periplasm]. glutathione export via ABC system cytoplasm to periplasm, encoded by cydC [b0886] and cydD [b0887].
- D Carnitine [periplasm] + H [periplasm] ⇌ D Carnitine [cytosol] + H [cytosol]. D carnitine outward transport H antiport, encoded by proP [b4111].
- D Carnitine [cytosol] + L Carnitine [periplasm] → D Carnitine [periplasm] + L Carnitine [cytosol]. L carnitineD carnitine antiporter periplasm, encoded by caiT [b0040].
- ATP [cytosol] + D Carnitine [periplasm] + H2O [cytosol] → ADP [cytosol] + D Carnitine [cytosol] + H [cytosol] + Phosphate [cytosol]. D carnitine transport via ABC system periplasm, encoded by (proV [b2677] and proW [b2678]) and proX [b2679].
- H [periplasm] + Formate [periplasm] → H [cytosol] + Formate [cytosol]. formate transport via proton symport uptake only periplasm, encoded by focA [b0904] or focB [b2492].
- Formate [cytosol] → Formate [periplasm]. formate transport via diffusion cytoplasm to periplasm, encoded by focA [b0904] or focB [b2492].
- Lactose [periplasm] + H [periplasm] ⇌ H [cytosol] + Lactose [cytosol]. Lactose transport via proton symport periplasm, encoded by lacY [b0343].
- H [periplasm] + Lactose [cytosol] → H [cytosol] + Lactose [periplasm]. Lactose transport via proton aniport periplasm, encoded by (setB [b2170] or setA [b0070]) or ydeA [b1528].
- L Arabinose [cytosol] + H [periplasm] → H [cytosol] + L Arabinose [periplasm]. L arabinose transport via proton antiport periplasm, encoded by ydeA [b1528].
- ATP [cytosol] + L Arabinose [periplasm] + H2O [cytosol] → ADP [cytosol] + H [cytosol] + Phosphate [cytosol] + L Arabinose [cytosol]. L arabinose transport via ABC system periplasm, encoded by (araF [b1901] and araG [b1900]) and araH [b4460].
- L Arabinose [periplasm] + H [periplasm] ⇌ H [cytosol] + L Arabinose [cytosol]. L arabinose transport via proton symport periplasm, encoded by araE [b2841].
- L Cysteine [cytosol] → L Cysteine [periplasm]. L cysteine export via facilitated transport, encoded by eamB [b2578] or eamA [b1533].
- ATP [cytosol] + L Cysteine [periplasm] + H2O [cytosol] → ADP [cytosol] + H [cytosol] + L Cysteine [cytosol] + Phosphate [cytosol]. L cysteine uptake via ABC system periplasm, no gene assigned.
- ATP [cytosol] + L Cysteine [cytosol] + H2O [cytosol] → ADP [cytosol] + H [cytosol] + Phosphate [cytosol] + L Cysteine [periplasm]. L cysteine export via ABC system cytoplasm to periplasm, encoded by cydC [b0886] and cydD [b0887].
- Melibiose [cytosol] + H [periplasm] → H [cytosol] + Melibiose [periplasm]. melibiose transport in via antiport periplasm, encoded by ydeA [b1528].
- Melibiose [periplasm] + H [periplasm] → H [cytosol] + Melibiose [cytosol]. melibiose transport in via symport periplasm, encoded by melB [b4120].

Subsystem: Transport  Inner Membrane